De Novo Triacylglycerol Biosynthesis TG(18:0/18:3(9Z,12Z,15Z)/18:4(6Z,9Z,12Z,15Z)) (SMP0089926, PW090946)

Organism: Rattus norvegicus
Category: Metabolic

Description:
A triglyceride (TG, triacylglycerol, TAG, or triacylglyceride) is an ester derived from glycerol and three fatty acids. Triglycerides are the main constituents of body fat in humans and other animals, as well as vegetable fat. They are also present in the blood to enable the bidirectional transference of adipose fat and blood glucose from the liver, and are a major component of human skin oils (Wikipedia). De novo biosynthesis of triglycerides is also known as the phosphatidic acid pathway, and it is mainly associated with the liver and adipose tissue. All membrane-localized enzymes are coloured dark green in the image. First, dihydroxyacetone phosphate (or glycerone phosphate) from glycolysis is used by the cytosolic enzyme glycerol-3-phosphate dehydrogenase [NAD(+)] to synthesize sn-glycerol 3-phosphate. Second, the mitochondrial outer membrane enzyme glycerol-3-phosphate acyltransferase esterifies an acyl-group to the sn-1 position of sn-glycerol 3-phosphate to form 1-acyl-sn-glycerol 3-phosphate (lysophosphatidic acid or LPA). The next three steps are localized to the endoplasmic reticulum membrane. The enzyme 1-acyl-sn-glycerol-3-phosphate acyltransferase converts LPA into phosphatidic acid (1,2-diacyl-sn-glycerol 3-phosphate) by esterifying an acyl-group to the sn-2 position of the glycerol backbone. Next, magnesium-dependent phosphatidate phosphatase catalyzes the conversion of phosphatidic acid into diacylglycerol. Last, the enzyme diacylglycerol O-acyltransferase synthesizes triacylglycerol from diacylglycerol and a fatty acyl-CoA.

Proteins:
Glycerol-3-phosphate dehydrogenase [NAD(+)] (Gpd1l, D3ZAP9); Glycerol-3-phosphate acyltransferase 2, mitochondrial (Gpat2, D3ZI76); 1-acylglycerol-3-phosphate O-acyltransferase 1; Lipin 2; Diacylglycerol O-acyltransferase 1 (Dgat1, Q9ERM3)

Metabolites:
Coenzyme A; DG(18:0/18:3(9Z,12Z,15Z)/0:0); Dihydroxyacetone phosphate; Glycerol 3-phosphate; Hydrogen Ion; LPA(18:0/0:0); NAD; NADH; PA(18:0/18:3(9Z,12Z,15Z)); Phosphate; Stearidonoyl-CoA; Stearoyl-CoA; TG(18:0/18:3(9Z,12Z,15Z)/18:4(6Z,9Z,12Z,15Z)); Water; alpha-Linolenoyl-CoA

Reactions:
1. NADH + Dihydroxyacetone phosphate + Hydrogen Ion => NAD + Glycerol 3-phosphate; catalyst: Glycerol-3-phosphate dehydrogenase [NAD(+)], cytoplasmic (Gpd1l)
2. Stearoyl-CoA + Glycerol 3-phosphate => Coenzyme A + LPA(18:0/0:0); catalyst: Glycerol-3-phosphate acyltransferase 2, mitochondrial (Gpat2)
3. Transport: LPA(18:0/0:0) [Mitochondrial Outer Membrane] => LPA(18:0/0:0) [Endoplasmic Reticulum Membrane]
4. LPA(18:0/0:0) + alpha-Linolenoyl-CoA => Coenzyme A + PA(18:0/18:3(9Z,12Z,15Z)); catalyst: 1-acylglycerol-3-phosphate O-acyltransferase 1
5. PA(18:0/18:3(9Z,12Z,15Z)) + Water => DG(18:0/18:3(9Z,12Z,15Z)/0:0) + Phosphate; catalyst: Lipin 2
6. DG(18:0/18:3(9Z,12Z,15Z)/0:0) + Stearidonoyl-CoA => Coenzyme A + TG(18:0/18:3(9Z,12Z,15Z)/18:4(6Z,9Z,12Z,15Z)); catalyst: Diacylglycerol O-acyltransferase (Dgat1)

Linked pathways:
Glycolysis via Dihydroxyacetone phosphate